One subsystem of AGORA2 Staphylococcus caprae C87, a genome-scale metabolic model of Staphylococcus caprae C87, version 2.01: 11 reactions and 11 genes.

1. 3-deoxy-D-arabino-heptulosonate 7-phosphate synthetase, EC 4.1.2.15
   D-Erythrose 4-phosphate + H2O + Phosphoenolpyruvate → 2-Dehydro-3-deoxy-D-arabino-heptonate 7-phosphate + phosphate  (cytosol)
   Genes: unknown gene and g.1456.peg.86 and unknown gene

2. 3-dehydroquinate synthase, EC 4.2.3.4
   2-Dehydro-3-deoxy-D-arabino-heptonate 7-phosphate → 3-Dehydroquinate + phosphate  (cytosol)
   Genes: g.1456.peg.2310

3. 3-dehydroquinate dehydratase, irreversible, EC 4.2.1.10
   3-Dehydroquinate → 3-Dehydroshikimate + H2O  (cytosol)
   Genes: g.1456.peg.1105

4. shikimate dehydrogenase, EC 1.1.1.25
   3-Dehydroshikimate + H+ + NADPH ⇌ NADP+ + Shikimate  (cytosol)
   Genes: g.1456.peg.663

5. shikimate kinase, EC 2.7.1.71
   ATP + Shikimate → ADP + H+ + Shikimate 5-phosphate  (cytosol)
   Genes: 435838.3.1011_1.peg

6. 3-phosphoshikimate 1-carboxyvinyltransferase, EC 2.5.1.19
   Phosphoenolpyruvate + Shikimate 5-phosphate ⇌ 5-O-(1-Carboxyvinyl)-3-phosphoshikimate + phosphate  (cytosol)
   Genes: 435838.3.948_6.peg

7. chorismate synthase, EC 4.2.3.5
   5-O-(1-Carboxyvinyl)-3-phosphoshikimate → chorismate + phosphate  (cytosol)
   Genes: 435838.3.950_9.peg

8. chorismate mutase, EC 5.4.99.5
   chorismate → Prephenate  (cytosol)
   Genes: 435838.3.1195_10.peg

9. L-arogenate:2-oxoglutarate aminotransferase, EC 2.6.1.57
   L-Arogenate + Oxaloacetate ⇌ L-aspartate + Prephenate  (cytosol)
   Genes: 435838.3.1407_21.peg or 435838.3.387_17.peg

10. prephenate dehydratase, EC 4.2.1.51
   H+ + Prephenate → CO2 + H2O + keto-phenylpyruvate  (cytosol)
   Genes: 435838.3.1386_13.peg

11. Phenylalanine Transaminase, EC 2.6.1.1, 2.6.1.42, 2.6.1.5, 2.6.1.57, 2.6.1.58, 2.6.1.9
   2-Oxoglutarate + L-phenylalanine ⇌ L-glutamate + keto-phenylpyruvate  (cytosol)
   Genes: 435838.3.1407_21.peg or 435838.3.387_17.peg

Genes: 435838.3.1195_10.peg, 435838.3.950_9.peg, g.1456.peg.86, g.1456.peg.2310, g.1456.peg.1105, 435838.3.1407_21.peg, 435838.3.387_17.peg, 435838.3.1386_13.peg, 435838.3.948_6.peg, g.1456.peg.663, 435838.3.1011_1.peg

Subsystem: Phenylalanine metabolism